One subsystem of Renz2020 - GEM of Human alveolar macrophage with SARS-CoV-2 (MSBIDynamics/HMPV-Host-VBOF), a genome-scale metabolic model of an organism or community that the file does not name: 30 reactions.
The model file names no subsystems; reactions are grouped by the subsystem or pathway that their identifiers have in BiGG, VMH, KEGG or MetaCyc, so a group may be only a fragment of its pathway.

1. C-4 sterol methyl oxidase (4,4-dimethylzymosterol)
   4 4 dimethylzymosterol + 3 H+ + 3 Nicotinamide adenine dinucleotide phosphate - reduced + 3 O2 -> 4 Methylzymosterol intermediate 1 + 4 H2O + 3 Nicotinamide adenine dinucleotide phosphate  (endoplasmic_reticulum)

2. C-3 sterol dehydrogenase (4-methylzymosterol)
   4 Methylzymosterol intermediate 1 + Nicotinamide adenine dinucleotide phosphate -> 4 Methylzymosterol intermediate 2 + CO2 + H+ + Nicotinamide adenine dinucleotide phosphate - reduced  (endoplasmic_reticulum)

3. C-4 methyl sterol oxidase
   4 Methylzymosterol intermediate 2 + Nicotinamide adenine dinucleotide phosphate + O2 -> CO2 + H+ + Nicotinamide adenine dinucleotide phosphate - reduced + Zymosterol intermediate 2  (endoplasmic_reticulum)

4. C-3 sterol keto reductase (zymosterol)
   H+ + Nicotinamide adenine dinucleotide phosphate - reduced + Zymosterol intermediate 2 -> Nicotinamide adenine dinucleotide phosphate + Zymosterol  (endoplasmic_reticulum)

5. 24-dehydrocholesterol reductase [Precursor]
   Flavin adenine dinucleotide reduced + Zymosterol -> Flavin adenine dinucleotide oxidized + 5alpha-cholest-8-en-3beta-ol  (endoplasmic_reticulum)

6. 3-beta-hydroxysteroid-delta(8),delta(7)-isomerase, EC 5.3.3.5
   5alpha-cholest-8-en-3beta-ol -> 5alpha-Cholest-7-en-3beta-ol  (endoplasmic_reticulum)

7. Lathosterol oxidase, EC 1.14.21.6
   H+ + 5alpha-Cholest-7-en-3beta-ol + Nicotinamide adenine dinucleotide phosphate - reduced + O2 -> Cholesta-5,7-dien-3beta-ol + 2 H2O + Nicotinamide adenine dinucleotide phosphate  (endoplasmic_reticulum)

8. 7-dehydrocholesterol reductase, EC 1.3.1.21
   Cholesta-5,7-dien-3beta-ol + H+ + Nicotinamide adenine dinucleotide phosphate - reduced -> Chsterol c + Nicotinamide adenine dinucleotide phosphate  (endoplasmic_reticulum)

9. Sterol O-acyltransferase (acyl-Coenzyme A: cholesterol acyltransferase) 1
   R group 1 Coenzyme A homo sapiens + Chsterol c -> Coenzyme A + Cholesterol ester  (endoplasmic_reticulum)

10. Sterol O-acyltransferase (acyl-Coenzyme A: cholesterol acyltransferase) 1
   R group 2 Coenzyme A homo sapiens + Chsterol c -> Coenzyme A + Cholesterol ester  (endoplasmic_reticulum)

11. 3-beta-hydroxysteroid-delta(8),delta(7)-isomerase, EC 5.3.3.5
   Zymosterol -> 5alpha-Cholesta-7,24-dien-3beta-ol  (endoplasmic_reticulum)

12. 24-dehydrocholesterol reductase [Precursor]
   5alpha-Cholesta-7,24-dien-3beta-ol + Flavin adenine dinucleotide reduced -> Flavin adenine dinucleotide oxidized + 5alpha-Cholest-7-en-3beta-ol  (endoplasmic_reticulum)

13. Lathosterol oxidase
   5alpha-Cholesta-7,24-dien-3beta-ol + H+ + Nicotinamide adenine dinucleotide phosphate - reduced + O2 -> 7-Dehydrodesmosterol + 2 H2O + Nicotinamide adenine dinucleotide phosphate  (endoplasmic_reticulum)

14. 7-dehydrocholesterol reductase, EC 1.3.1.21
   7-Dehydrodesmosterol + H+ + Nicotinamide adenine dinucleotide phosphate - reduced -> Desmosterol; 3beta-cholesta-5,24-dien-3-ol + Nicotinamide adenine dinucleotide phosphate  (endoplasmic_reticulum)

15. 24-dehydrocholesterol reductase [Precursor]
   Desmosterol; 3beta-cholesta-5,24-dien-3-ol + Flavin adenine dinucleotide reduced -> Chsterol c + Flavin adenine dinucleotide oxidized  (endoplasmic_reticulum)

16. C-4 methyl sterol oxidase
   4 Methylzymosterol intermediate 2 + Nicotinamide adenine dinucleotide + O2 -> CO2 + H+ + Nicotinamide adenine dinucleotide - reduced + Zymosterol intermediate 2  (endoplasmic_reticulum)

17. C-3 sterol dehydrogenase (4-methylzymosterol), EC 5.3.3.1
   4 Methylzymosterol intermediate 1 + Nicotinamide adenine dinucleotide -> 4 Methylzymosterol intermediate 2 + CO2 + H+ + Nicotinamide adenine dinucleotide - reduced  (endoplasmic_reticulum)

18. Dimethylallyltranstransferase, EC 2.5.1.1
   Dimethylallyl diphosphate + Isopentenyl diphosphate -> Geranyl diphosphate + Diphosphate  (peroxisome)

19. Geranyltranstransferase, EC 2.5.1.10
   Geranyl diphosphate + Isopentenyl diphosphate -> Farnesyl diphosphate + Diphosphate  (peroxisome)

20. Farnesyltranstransferase, EC 2.5.1.29
   Farnesyl diphosphate + Isopentenyl diphosphate -> Geranylgeranyl diphosphate + Diphosphate  (cytoplasm)

21. Hydroxymethylglutaryl CoA reductase (ir), EC 1.1.1.34
   2 H+ + Hydroxymethylglutaryl CoA + 2 Nicotinamide adenine dinucleotide phosphate - reduced -> Coenzyme A + R Mevalonate C6H11O4 + 2 Nicotinamide adenine dinucleotide phosphate  (endoplasmic_reticulum)

22. Hydroxymethylglutaryl-CoA lyase, EC 4.1.3.4
   Hydroxymethylglutaryl CoA C27H39N7O20P3S -> Acetoacetate + Acetyl-CoA  (mitochondrion)

23. Hydroxymethylglutaryl-CoA lyase, EC 4.1.3.4
   Hydroxymethylglutaryl CoA -> Acetoacetate + Acetyl-CoA  (peroxisome)

24. Acetyl-CoA:acetyl-CoA C-acetyltransferase, EC 2.3.1.9
   2 Acetyl-CoA -> Acetoacetyl-CoA + Coenzyme A  (peroxisome)

25. Cytochrome P450 lanosterol 14-alpha-demethylase
   2 H+ + Lanosterol + 3 Nicotinamide adenine dinucleotide phosphate - reduced + 3 O2 -> 4 4 dimethylcholesta 8 14 24 trienol + Formate + 4 H2O + 3 Nicotinamide adenine dinucleotide phosphate  (endoplasmic_reticulum)

26. Cholesterol monooxygenase, EC 1.14.15.6
   Chsterol c + H+ + Nicotinamide adenine dinucleotide phosphate - reduced + O2 <-> 20alpha-hydroxy cholesterol + H2O + Nicotinamide adenine dinucleotide phosphate  (mitochondrion)

27. Sterol O-acyltransferase (acyl-Coenzyme A: cholesterol acyltransferase) 1
   R group 1 Coenzyme A homo sapiens + Chsterol c -> Coenzyme A + Cholesterol ester  (cytoplasm)

28. Sterol O-acyltransferase (acyl-Coenzyme A: cholesterol acyltransferase) 1
   R group 2 Coenzyme A homo sapiens + Chsterol c -> Coenzyme A + Cholesterol ester  (cytoplasm)

29. Squalene synthase, EC 2.5.1.21
   2 Farnesyl diphosphate + H+ + Nicotinamide adenine dinucleotide phosphate - reduced -> Nicotinamide adenine dinucleotide phosphate + 2 Diphosphate + Squalene  (endoplasmic_reticulum)

30. Squalene epoxidase  endoplasmic reticular  NADP, EC 1.14.14.17, 1.14.13.132, 1.14.99.7
   H+ + Nicotinamide adenine dinucleotide phosphate - reduced + O2 + Squalene -> S Squalene 2 3 epoxide + H2O + Nicotinamide adenine dinucleotide phosphate  (endoplasmic_reticulum)

Subsystem: Cholesterol metabolism